One subsystem of E. coli iJR904 (bioasp/meneco-pp), a genome-scale metabolic model of an organism or community that the file does not name: 12 reactions.
The model file names no subsystems; reactions are grouped by the subsystem or pathway that their identifiers have in BiGG, VMH, KEGG or MetaCyc, so a group may be only a fragment of its pathway.

1. 4-(2-Aminoethyl)-1,2-benzenediol:oxygen oxidoreductase(deaminating)(flavin-containing), EC 1.4.3.21, 1.4.3.4, 1.4.9.2
   Dopamine + H2O + O2 -> Hydrogen peroxide + 3,4-Dihydroxyphenylacetaldehyde + Ammonium  (periplasm)

2. Allantoinase, EC 3.5.2.5
   Allantoin + H2O -> H+ + Allantoate  (cytosol)

3. Carbamate kinase, EC 2.7.2.2
   ATP C10H12N5O13P3 + CO2 + Ammonium <-> ADP C10H12N5O10P2 + 2 H+ + Carbamoyl phosphate  (cytosol)

4. Cyanate aminohydrolase, EC 4.2.1.104
   Cyanate + 3 H+ + Bicarbonate -> 2 CO2 + Ammonium  (cytosol)

5. NADH:flavorubredoxin oxidoreductase, EC 1.7.1.14
   H+ + NADH + 2 Nitric oxide -> H2O + NAD+ + Nitrous oxide  (cytosol)

6. Nitrate reductase (Ubiquinol-8)
   Nitrate [periplasm] + Ubiquinol-8 [cytosol] -> Nitrite [periplasm] + Ubiquinone-8 [cytosol] + H2O [periplasm]

7. Nitrite Reductase (Ubiquinole-8, periplasm)
   2 H+ [periplasm] + Nitrite [periplasm] + 3 Ubiquinol-8 [cytosol] -> Ammonium [periplasm] + 3 Ubiquinone-8 [cytosol] + 2 H2O [periplasm]

8. Nitrite Reductase (Menaquinole-8, periplasm)
   2 H+ [periplasm] + 3 Menaquinol 8 [cytosol] + Nitrite [periplasm] -> 3 Menaquinone 8 [cytosol] + Ammonium [periplasm] + 2 H2O [periplasm]

9. Nitric oxide dioxygenase, EC 1.14.12.17
   NADH + 2 Nitric oxide + 2 O2 -> H+ + 2 Nitrate + NAD+  (cytosol)

10. Nitric oxide dioxygenase, EC 1.14.12.17
   NADPH + 2 Nitric oxide + 2 O2 -> NADP+ + H+ + 2 Nitrate  (cytosol)

11. Oxamate transcarbamoylase, EC 2.1.3.5
   Oxalureate + Phosphate -> Carbamoyl phosphate + Oxamate  (cytosol)

12. Tyramine:oxygen oxidoreductase(deaminating)(flavin-containing) (periplasm), EC 1.4.3.21, 1.4.3.22, 1.4.3.4
   H2O + O2 + Tyramine -> 4-Hydroxyphenylacetaldehyde + Hydrogen peroxide + Ammonium  (periplasm)

Subsystem: Nitrogen metabolism